AGORA2 Ruminococcus torques ATCC 27756, a genome-scale metabolic model of Ruminococcus torques ATCC 27756: subsystems with one or two reactions

- acyl carrier protein + Acetyl-CoA <=> Acetyl-ACP + CoA in the cytosol. Acetyl Coenzyme A Acp Transacylase (EC 2.3.1.38), encoded by 411460.6.peg.947 and 411460.6.peg.952.
- acyl carrier protein + Malonyl-CoA <=> CoA + Malonyl-[acyl-carrier protein] in the cytosol. Malonyl Coenzyme A-Acp Transacylase (EC 2.3.1.85), encoded by 411460.6.peg.949.
Subsystem: Fatty acid oxidation

- L-cysteinylglycine + H2O => L-cysteine + Glycine in the cytosol. Alanyl Aminopeptidase (Cys-Gly) (EC 3.4.11.1, 3.4.11.2, 3.4.11.23, 3.4.13.-, 3.4.13.18), encoded by 411460.6.peg.1036 or 411460.6.peg.486.
Subsystem: Glutathione metabolism

- L-aspartate + H+ => beta-alanine + CO2 in the cytosol. Aspartate 1-Decarboxylase (EC 4.1.1.11, 4.1.1.15), encoded by 411460.6.1745.peg.
Subsystem: Beta-alanine metabolism

- Biotinyl-5-AMP + Diphosphate => ATP + Biotin + H+ in the cytosol. biotin-[acetyl-CoA-carboxylase] ligase, irreversible (EC 6.2.1.11, 6.3.4.9, 6.3.4.10, 6.3.4.11, 6.3.4.15), encoded by 411460.6.peg.1833.
- Holocarboxylase (biotin covalent bound to Lys residue of apoC) + ATP + Bicarbonate => ADP + Carboxybiotin-carboxyl-carrier protein + H+ + phosphate in the cytosol. biotin-carboxyl-carrier-protein:carbon-dioxide ligase (ADP-forming), encoded by 411460.6.peg.1833 and 411460.6.peg.944 and 411460.6.peg.946.
Subsystem: Biotin metabolism

- Gemcitabine + H2O + H+ => 2,2-Difluorodeoxyuridine + Ammonium in the cytosol. Cytidine Deaminase (Gemcitabine), encoded by 411460.6.513.peg.
Subsystem: Drug metabolism

- H2O + Lactulose => D-Fructose + D-Galactose in the cytosol. B-galactosidase (Lactulose), encoded by 411460.6.1925_12.peg or 411460.6.2024_16.peg.
Subsystem: Heparan sulfate degradation

- ATP + L-glutamate + tRNA (Glu) => AMP + L-Glutamyl-tRNA(Glu) + Diphosphate in the cytosol. Glutamyl-tRNA synthetase (EC 6.1.1.17), encoded by 411460.6.peg.1376.
Subsystem: tRNA Charging

- GTP + H2O => 7,8-dihydroneopterin 3-triphosphate(4-) + Formate + H+ in the cytosol. GTP Cyclohydrolase I (EC 3.5.4.16), encoded by 411460.6.571_1.peg.
Subsystem: Tetrahydrobiopterin metabolism

- Guanine + 5-Phospho-alpha-D-ribose 1-diphosphate => GMP + Diphosphate in the cytosol. Guanine Phosphoribosyltransferase (EC 2.4.2.22, 2.4.2.7, 2.4.2.8), encoded by 411460.6.peg.1029.
- Hypoxanthine + 5-Phospho-alpha-D-ribose 1-diphosphate => IMP + Diphosphate in the cytosol. Hypoxanthine Phosphoribosyltransferase (Hypoxanthine) (EC 2.4.2.8), encoded by 411460.6.peg.1029.
Subsystem: Nucleotide salvage pathway

- CO2 + H2O <=> H+ + Bicarbonate in the cytosol. Carboxylic Acid Dissociation (EC 4.2.1.1), no gene assigned.
Subsystem: Miscellaneous

- Isopentenyl diphosphate <=> Dimethylallyl diphosphate in the cytosol. Isopentenyl-Diphosphate D-Isomerase (EC 5.3.3.2), encoded by 411460.6.peg.2023.
Subsystem: Squalene and cholesterol synthesis

- H2O + Diphosphate => H+ + 2 phosphate in the cytosol. Inorganic Diphosphatase (EC 3.6.1.1), encoded by 411460.6.peg.2302 or 411460.6.peg.758.
Subsystem: Oxidative phosphorylation

- ATP + H2O + Selenide => AMP + phosphate + Selenophosphate in the cytosol. Selenophosphate Synthase (EC 2.7.9.3), encoded by 411460.6.peg.934.
Subsystem: Selenoamino acid metabolism

- Hydrogen peroxide + Reduced thioredoxin => 2 H2O + Oxidized thioredoxin in the cytosol. hydrogen peroxide reductase (thioredoxin) (EC 1.11.1.7), encoded by 411460.6.peg.297.
Subsystem: ROS detoxification

- H+ + NADPH + Oxidized thioredoxin <=> NADP+ + Reduced thioredoxin in the cytosol. Thioredoxin reductase (EC 1.8.1.9), encoded by 411460.6.peg.2027 or 411460.6.peg.2153.
Subsystem: Sulfur metabolism